One subsystem of SRR9275023.asm1 (Gibbons-Lab/2021_microbiome_course_data), a genome-scale metabolic model of an organism or community that the file does not name: 205 reactions and 97 genes (part 1 of 2).
The model file names no subsystems; reactions are grouped by the subsystem or pathway that their identifiers have in BiGG, VMH, KEGG or MetaCyc, so a group may be only a fragment of its pathway.

reaction | equation | compartment | EC | gene rule | PMID
1,2 diacylglycerol transport via flipping (periplasm to cytoplasm, n-C14:0) | 1,2-Diacyl-sn-glycerol (ditetradecanoyl, n-C14:0) [periplasm] -> 1,2-Diacyl-sn-glycerol (ditetradecanoyl, n-C14:0) [cytosol] | several | - | - | -
1,2 diacylglycerol transport via flipping (periplasm to cytoplasm, n-C14:1) | 1,2-Diacyl-sn-glycerol (ditetradec-7-enoyl, n-C14:1) [periplasm] -> 1,2-Diacyl-sn-glycerol (ditetradec-7-enoyl, n-C14:1) [cytosol] | several | - | - | -
1,2 diacylglycerol transport via flipping (periplasm to cytoplasm, n-C16:0) | 1,2-Diacyl-sn-glycerol (dihexadecanoyl, n-C16:0) [periplasm] -> 1,2-Diacyl-sn-glycerol (dihexadecanoyl, n-C16:0) [cytosol] | several | - | - | -
1,2 diacylglycerol transport via flipping (periplasm to cytoplasm, n-C16:1) | 1,2-Diacyl-sn-glycerol (dihexadec-9-enoyl, n-C16:1) [periplasm] -> 1,2-Diacyl-sn-glycerol (dihexadec-9-enoyl, n-C16:1) [cytosol] | several | - | - | -
1,2 diacylglycerol transport via flipping (periplasm to cytoplasm, n-C18:0) | 1,2-Diacyl-sn-glycerol (dioctadecanoyl, n-C18:0) [periplasm] -> 1,2-Diacyl-sn-glycerol (dioctadecanoyl, n-C18:0) [cytosol] | several | - | - | -
1,2 diacylglycerol transport via flipping (periplasm to cytoplasm, n-C18:1) | 1,2-Diacyl-sn-glycerol (dioctadec-11-enoyl, n-C18:1) [periplasm] -> 1,2-Diacyl-sn-glycerol (dioctadec-11-enoyl, n-C18:1) [cytosol] | several | - | - | -
2 5 diketo D gluconate transport via proton symport  reversible  periplasm | 2,5-diketo-D-gluconate [periplasm] + H+ [periplasm] -> 2,5-diketo-D-gluconate [cytosol] + H+ [cytosol] | several | - | - | -
2-Acyl-sn-glycero-3-phosphoethanolamine (n-C12:0) transporter via facilitated diffusion (periplasm) | 2-Acyl-sn-glycero-3-phosphoethanolamine (n-C12:0) [periplasm] -> 2-Acyl-sn-glycero-3-phosphoethanolamine (n-C12:0) [cytosol] | several | - | - | -
2-Acyl-sn-glycero-3-phosphoethanolamine (n-C14:0) transporter via facilitated diffusion (periplasm) | 2-Acyl-sn-glycero-3-phosphoethanolamine (n-C14:0) [periplasm] -> 2-Acyl-sn-glycero-3-phosphoethanolamine (n-C14:0) [cytosol] | several | - | - | -
2-Acyl-sn-glycero-3-phosphoethanolamine (n-C14:1) transporter via facilitated diffusion (periplasm) | 2-Acyl-sn-glycero-3-phosphoethanolamine (n-C14:1) [periplasm] -> 2-Acyl-sn-glycero-3-phosphoethanolamine (n-C14:1) [cytosol] | several | - | - | -
2-Acyl-sn-glycero-3-phosphoethanolamine (n-C16:0) transporter via facilitated diffusion (periplasm) | 2-Acyl-sn-glycero-3-phosphoethanolamine (n-C16:0) [periplasm] -> 2-Acyl-sn-glycero-3-phosphoethanolamine (n-C16:0) [cytosol] | several | - | - | -
2-Acyl-sn-glycero-3-phosphoethanolamine (n-C16:1) transporter via facilitated diffusion (periplasm) | 2-Acyl-sn-glycero-3-phosphoethanolamine (n-C16:1) [periplasm] -> 2-Acyl-sn-glycero-3-phosphoethanolamine (n-C16:1) [cytosol] | several | - | - | -
2-Acyl-sn-glycero-3-phosphoethanolamine (n-C18:0) transporter via facilitated diffusion (periplasm) | 2-Acyl-sn-glycero-3-phosphoethanolamine (n-C18:0) [periplasm] -> 2-Acyl-sn-glycero-3-phosphoethanolamine (n-C18:0) [cytosol] | several | - | - | -
2-Acyl-sn-glycero-3-phosphoethanolamine (n-C18:1) transporter via facilitated diffusion (periplasm) | 2-Acyl-sn-glycero-3-phosphoethanolamine (n-C18:1) [periplasm] -> 2-Acyl-sn-glycero-3-phosphoethanolamine (n-C18:1) [cytosol] | several | - | - | -
2-Acyl-sn-glycero-3-phosphoglycerol (n-C12:0) transporter via facilitated diffusion (periplasm) | 2-Acyl-sn-glycero-3-phosphoglycerol (n-C12:0) [periplasm] -> 2-Acyl-sn-glycero-3-phosphoglycerol (n-C12:0) [cytosol] | several | - | - | -
2-Acyl-sn-glycero-3-phosphoglycerol (n-C14:0) transporter via facilitated diffusion (periplasm) | 2-Acyl-sn-glycero-3-phosphoglycerol (n-C14:0) [periplasm] -> 2-Acyl-sn-glycero-3-phosphoglycerol (n-C14:0) [cytosol] | several | - | - | -
2-Acyl-sn-glycero-3-phosphoglycerol (n-C14:1) transporter via facilitated diffusion (periplasm) | 2-Acyl-sn-glycero-3-phosphoglycerol (n-C14:1) [periplasm] -> 2-Acyl-sn-glycero-3-phosphoglycerol (n-C14:1) [cytosol] | several | - | - | -
2-Acyl-sn-glycero-3-phosphoglycerol (n-C16:0) transporter via facilitated diffusion (periplasm) | 2-Acyl-sn-glycero-3-phosphoglycerol (n-C16:0) [periplasm] -> 2-Acyl-sn-glycero-3-phosphoglycerol (n-C16:0) [cytosol] | several | - | - | -
2-Acyl-sn-glycero-3-phosphoglycerol (n-C16:1) transporter via facilitated diffusion (periplasm) | 2-Acyl-sn-glycero-3-phosphoglycerol (n-C16:1) [periplasm] -> 2-Acyl-sn-glycero-3-phosphoglycerol (n-C16:1) [cytosol] | several | - | - | -
2-Acyl-sn-glycero-3-phosphoglycerol (n-C18:0) transporter via facilitated diffusion (periplasm) | 2-Acyl-sn-glycero-3-phosphoglycerol (n-C18:0) [periplasm] -> 2-Acyl-sn-glycero-3-phosphoglycerol (n-C18:0) [cytosol] | several | - | - | -
2-Acyl-sn-glycero-3-phosphoglycerol (n-C18:1) transporter via facilitated diffusion (periplasm) | 2-Acyl-sn-glycero-3-phosphoglycerol (n-C18:1) [periplasm] -> 2-Acyl-sn-glycero-3-phosphoglycerol (n-C18:1) [cytosol] | several | - | - | -
2 ketogluconate transporter | 2-Dehydro-D-gluconate [periplasm] + H+ [periplasm] -> 2-Dehydro-D-gluconate [cytosol] + H+ [cytosol] | several | - | - | -
3OXOADPt LPAREN pp RPAREN | 3-Oxoadipate [periplasm] + H+ [periplasm] -> 3-Oxoadipate [cytosol] + H+ [cytosol] | several | - | k141_57_73 | -
4-aminobutyrate transport in via proton symport (periplasm) | 4-Aminobutanoate [periplasm] + H+ [periplasm] -> 4-Aminobutanoate [cytosol] + H+ [cytosol] | several | - | k141_58_94 | -
N-Acetyl-D-glucosamine transport via PEP:Pyr PTS  (periplasm) | N-Acetyl-D-glucosamine [periplasm] + Phosphoenolpyruvate [cytosol] -> N-Acetyl-D-glucosamine 6-phosphate [cytosol] + Pyruvate [cytosol] | several | - | k141_23_62 or k141_71_15 or (k141_23_62 and k141_71_15) | -
Adenine transport via proton symport (reversible) (periplasm) | Adenine [periplasm] + H+ [periplasm] -> Adenine [cytosol] + H+ [cytosol] | several | - | k141_32_199 or k141_70_90 | -
AEP transport via ABC system periplasm | 2-Aminoethylphosphonate [periplasm] + ATP [cytosol] + H2O [cytosol] -> 2-Aminoethylphosphonate [cytosol] + ADP [cytosol] + H+ [cytosol] + Phosphate [cytosol] | several | - | k141_23_13 or k141_32_175 | -
2-oxoglutarate reversible transport via symport (periplasm) | 2-Oxoglutarate [periplasm] + H+ [periplasm] -> 2-Oxoglutarate [cytosol] + H+ [cytosol] | several | - | k141_57_73 | -
D-alanyl-D-alanine (DalaDala) transport via ABC system (periplasm) | D-Alanyl-D-alanine [periplasm] + ATP [cytosol] + H2O [cytosol] -> ADP [cytosol] + D-Alanyl-D-alanine [cytosol] + H+ [cytosol] + Phosphate [cytosol] | several | - | (k141_72_12 and k141_72_13) or (k141_55_49 and k141_55_90 and k141_72_14) or (k141_55_49 and k141_72_12 and k141_72_13) or (k141_55_49 and k141_55_51 and k141_55_90 and k141_55_91) or (k141_55_49 and k141_55_90 and k141_55_91 and k141_72_13) or (k141_55_49 and k141_55_90 and k141_72_10 and k141_72_14) | -
L-alanine transport via ABC system (periplasm) | L-Alanine [periplasm] + ATP [cytosol] + H2O [cytosol] -> ADP [cytosol] + L-Alanine [cytosol] + H+ [cytosol] + Phosphate [cytosol] | several | - | k141_75_41 and k141_75_42 and k141_75_43 and k141_75_44 | -
L-alanine transport in via proton symport (periplasm) | L-Alanine [periplasm] + H+ [periplasm] -> L-Alanine [cytosol] + H+ [cytosol] | several | - | k141_52_39 | -
Arbutin transport via PEP:Pyr PTS (periplasm) | Arbutin [periplasm] + Phosphoenolpyruvate [cytosol] -> Arbutin 6-phosphate [cytosol] + Pyruvate [cytosol] | several | - | k141_23_62 or (k141_23_62 and k141_71_15) | -
L-arginine transport via ABC system (periplasm) | L-Arginine [periplasm] + ATP [cytosol] + H2O [cytosol] -> ADP [cytosol] + L-Arginine [cytosol] + H+ [cytosol] + Phosphate [cytosol] | several | 3.6.3.21 | k141_72_53 or (k141_50_8 and k141_57_134) or (k141_50_8 and k141_72_53) or (k141_50_8 and k141_50_9 and k141_72_53) or (k141_50_9 and k141_57_134 and k141_60_11) or (k141_57_134 and k141_57_83 and k141_60_11) or (k141_57_135 and k141_57_80 and k141_57_82) | -
L lysine transport in via proton symport  periplasm | L-Arginine [periplasm] + H+ [periplasm] -> L-Arginine [cytosol] + H+ [cytosol] | several | - | k141_58_126 | -
L-asparagine reversible transport via proton symport (periplasm) | L-Asparagine [periplasm] + H+ [periplasm] -> L-Asparagine [cytosol] + H+ [cytosol] | several | - | k141_58_126 | -
Arsenite transporter via sodium antiport (periplasm) | Arsenite [cytosol] + Sodium [periplasm] -> Arsenite [periplasm] + Sodium [cytosol] | several | - | k141_44_28 | -
L-aspartate transport via ABC system (periplasm) | L-Aspartate [periplasm] + ATP [cytosol] + H2O [cytosol] -> ADP [cytosol] + L-Aspartate [cytosol] + H+ [cytosol] + Phosphate [cytosol] | several | 3.6.3.21 | (k141_57_80 and k141_57_82) or (k141_57_80 and k141_72_53) or (k141_57_135 and k141_57_80 and k141_57_82) or (k141_57_80 and k141_57_82 and k141_72_53) | -
Beta-alanine transport in via proton symport (periplasm) | Beta-Alanine [periplasm] + H+ [periplasm] -> Beta-Alanine [cytosol] + H+ [cytosol] | several | - | k141_52_39 or k141_58_94 | -
Bicarbonate transport via ABC system (periplasm) | ATP [cytosol] + H2O [cytosol] + Bicarbonate [periplasm] -> ADP [cytosol] + H+ [cytosol] + Bicarbonate [cytosol] + Phosphate [cytosol] | several | - | k141_32_194 | -
Benzyl alcohol transport in via proton symport (periplasm) | Benzyl alcohol [periplasm] + H+ [periplasm] -> Benzyl alcohol [cytosol] + H+ [cytosol] | several | - | - | -
Calcium transport via ABC system (periplasm) | ATP [cytosol] + Calcium [periplasm] + H2O [cytosol] -> ADP [cytosol] + Calcium [cytosol] + H+ [cytosol] + Phosphate [cytosol] | several | 3.6.3.8 | k141_54_40 or k141_55_97 | -
Lysine/Cadaverine antiporter (periplasm) | 1,5-Diaminopentane [cytosol] + H+ [periplasm] + L-Lysine [periplasm] -> 1,5-Diaminopentane [periplasm] + H+ [cytosol] + L-Lysine [cytosol] | several | - | - | -
Cellobiose transport via PEPPyr PTS | Cellobiose [extracellular space] + Phosphoenolpyruvate [cytosol] -> 6-Phospho-beta-D-glucosyl-(1,4)-D-glucose [cytosol] + Pyruvate [cytosol] | several | - | k141_23_62 or (k141_23_62 and k141_71_15) | -
L-Cysteinylglycine (Cys-Gly) transport via ABC system (periplasm) | ATP [cytosol] + Cys Gly [periplasm] + H2O [cytosol] -> ADP [cytosol] + Cys Gly [cytosol] + H+ [cytosol] + Phosphate [cytosol] | several | - | (k141_55_49 and k141_55_90 and k141_72_14) or (k141_55_49 and k141_55_51 and k141_55_90 and k141_55_91) or (k141_55_49 and k141_55_90 and k141_55_91 and k141_72_13) or (k141_55_49 and k141_55_90 and k141_72_10 and k141_72_14) | -
Chitobiose transport via PEP:Pyr PTS (periplasm) | N,N'-diacetylchitobiose [periplasm] + Phosphoenolpyruvate [cytosol] -> Diacetylchitobiose-6-phosphate [cytosol] + Pyruvate [cytosol] | several | - | k141_23_62 | -
Chloramphenicol transport via diffusion  periplasm to cytosol | Chloramphenicol [periplasm] -> Chloramphenicol [cytosol] | several | - | - | -
CO2 transporter via diffusion (periplasm) | CO2 [periplasm] <-> CO2 [cytosol] | several | - | none (spontaneous) | -
Creatine transport via proton symport  reversible  periplasm | Creatine cytosol [periplasm] + H+ [periplasm] -> Creatine cytosol [cytosol] + H+ [cytosol] | several | - | k141_57_73 | -
L-carnitine transport via ABC system (periplasm) | ATP [cytosol] + L-Carnitine [periplasm] + H2O [cytosol] -> ADP [cytosol] + L-Carnitine [cytosol] + H+ [cytosol] + Phosphate [cytosol] | several | - | k141_19_8 | -
L-carnitine outward transport (H+ antiport) | L-Carnitine [periplasm] + H+ [periplasm] -> L-Carnitine [cytosol] + H+ [cytosol] | several | - | k141_57_73 | -
Cretinine transport via proton symport  reversible  periplasm | Creatinine [periplasm] + H+ [periplasm] -> Creatinine [cytosol] + H+ [cytosol] | several | - | - | -
Crotonobetaine transport via ABC system (periplasm) | ATP [cytosol] + Crotonobetaine [periplasm] + H2O [cytosol] -> ADP [cytosol] + Crotonobetaine [cytosol] + H+ [cytosol] + Phosphate [cytosol] | several | - | k141_19_8 | -
Cronobetaine outward transport (H+ antiport) | Crotonobetaine [periplasm] + H+ [periplasm] <-> Crotonobetaine [cytosol] + H+ [cytosol] | several | - | k141_57_73 | -
Copper transport via ABC system (periplasm) | ATP [cytosol] + Copper [periplasm] + H2O [cytosol] -> ADP [cytosol] + Copper [cytosol] + H+ [cytosol] + Phosphate [cytosol] | several | 3.6.3.4 | k141_23_60 or (k141_51_25 and k141_51_26) | -
Co transport via diffusion (periplasm to cytosol) | Carbon monoxide [periplasm] <-> Carbon monoxide [cytosol] | several | - | none (spontaneous) | -
D-alanine transport via ABC peptide transporter | D-Alanine [periplasm] + ATP [cytosol] + H2O [cytosol] -> ADP [cytosol] + D-Alanine [cytosol] + H+ [cytosol] + Phosphate [cytosol] | several | - | k141_75_41 and k141_75_42 and k141_75_43 and k141_75_44 | -
D-alanine transport in via proton symport (periplasm) | D-Alanine [periplasm] + H+ [periplasm] -> D-Alanine [cytosol] + H+ [cytosol] | several | - | k141_52_39 | -
D-serine transport in via proton symport (periplasm) | H+ [periplasm] + D-Serine [periplasm] -> H+ [cytosol] + D-Serine [cytosol] | several | - | k141_52_39 | -
1-deoxy-d-xyluose transport | 1-deoxy-D-xylulose [periplasm] + H+ [periplasm] -> 1-deoxy-D-xylulose [cytosol] + H+ [cytosol] | several | - | - | -
Ethanolamine transport in via proton symport | Ethanolamine [periplasm] + H+ [periplasm] -> Ethanolamine [cytosol] + H+ [cytosol] | several | - | k141_72_21 | -
Formaldehyde transport via diffusion (periplasm) | Formaldehyde [periplasm] <-> Formaldehyde [cytosol] | several | - | none (spontaneous) | -
Enterochelin transport2 via ABC system periplasm | ATP [cytosol] + Enterochelin [cytosol] + H2O [cytosol] -> ADP [cytosol] + Enterochelin [periplasm] + H+ [cytosol] + Phosphate [cytosol] | several | - | k141_52_19 | -
Fructose transport via PEP:Pyr PTS (f6p generating) (periplasm) | D-Fructose [periplasm] + Phosphoenolpyruvate [cytosol] -> D-Fructose 6-phosphate [cytosol] + Pyruvate [cytosol] | several | - | k141_23_62 | -
D-fructose transport via PEP:Pyr PTS (periplasm) | D-Fructose [periplasm] + Phosphoenolpyruvate [cytosol] -> D-Fructose 1-phosphate [cytosol] + Pyruvate [cytosol] | several | - | k141_23_62 | -
Sn-glycerol-3-phosphocholine transport via ABC system (periplasm) | ATP [cytosol] + Sn-Glycero-3-phosphocholine [periplasm] + H2O [cytosol] -> ADP [cytosol] + Sn-Glycero-3-phosphocholine [cytosol] + H+ [cytosol] + Phosphate [cytosol] | several | - | (k141_54_2 and k141_54_30 and k141_71_9) or (k141_54_30 and k141_54_50 and k141_72_1) | -
Sn-glycerol-3-phosphoethanolamine transport via ABC system (periplasm) | ATP [cytosol] + Sn-Glycero-3-phosphoethanolamine [periplasm] + H2O [cytosol] -> ADP [cytosol] + Sn-Glycero-3-phosphoethanolamine [cytosol] + H+ [cytosol] + Phosphate [cytosol] | several | - | (k141_54_2 and k141_54_30 and k141_71_9) or (k141_54_30 and k141_54_50 and k141_72_1) | -
Sn-glycerol-3-phosphoglycerol transport via ABC system (periplasm) | ATP [cytosol] + Glycerophosphoglycerol [periplasm] + H2O [cytosol] -> ADP [cytosol] + Glycerophosphoglycerol [cytosol] + H+ [cytosol] + Phosphate [cytosol] | several | - | (k141_54_2 and k141_54_30 and k141_71_9) or (k141_54_30 and k141_54_50 and k141_72_1) | -
Sn-glycerol-3-phosphoethanolamine transport via ABC system (periplasm) | ATP [cytosol] + Sn-Glycero-3-phospho-1-inositol [periplasm] + H2O [cytosol] -> ADP [cytosol] + Sn-Glycero-3-phospho-1-inositol [cytosol] + H+ [cytosol] + Phosphate [cytosol] | several | - | (k141_54_2 and k141_54_30 and k141_71_9) or (k141_54_30 and k141_54_50 and k141_72_1) | -
Sn-glycerol-3-phosphoserine transport via ABC system (periplasm) | ATP [cytosol] + Glycerophosphoserine [periplasm] + H2O [cytosol] -> ADP [cytosol] + Glycerophosphoserine [cytosol] + H+ [cytosol] + Phosphate [cytosol] | several | - | (k141_54_2 and k141_54_30 and k141_71_9) or (k141_54_30 and k141_54_50 and k141_72_1) | -
D-galactose transport via ABC system (periplasm) | ATP [cytosol] + D-Galactose [periplasm] + H2O [cytosol] -> ADP [cytosol] + D-Galactose [cytosol] + H+ [cytosol] + Phosphate [cytosol] | several | 3.6.3.17 | k141_57_95 or (k141_33_46 and k141_33_47) or (k141_33_46 and k141_57_95) or (k141_57_93 and k141_57_95 and k141_57_96) or (k141_57_93 and k141_57_94 and k141_57_95 and k141_57_96) | -
D-galactose transport in via proton symport (periplasm) | D-Galactose [periplasm] + H+ [periplasm] -> D-Galactose [cytosol] + H+ [cytosol] | several | - | k141_71_16 | -
D-glucose transport via ABC system (periplasm) | ATP [cytosol] + D-Glucose [periplasm] + H2O [cytosol] -> ADP [cytosol] + D-Glucose [cytosol] + H+ [cytosol] + Phosphate [cytosol] | several | 3.6.3.17 | k141_57_95 or (k141_33_46 and k141_33_47) or (k141_33_46 and k141_57_95) or (k141_54_30 and k141_73_116) | -
D-glucose transport via PEP:Pyr PTS (periplasm) | D-Glucose [periplasm] + Phosphoenolpyruvate [cytosol] -> D-Glucose 6-phosphate [cytosol] + Pyruvate [cytosol] | several | - | k141_23_62 | -
D-glucose transport in via proton symport (periplasm) | D-Glucose [periplasm] + H+ [periplasm] -> D-Glucose [cytosol] + H+ [cytosol] | several | - | k141_71_16 | -
L-glutamine transport via ABC system (periplasm) | ATP [cytosol] + L-Glutamine [periplasm] + H2O [cytosol] -> ADP [cytosol] + L-Glutamine [cytosol] + H+ [cytosol] + Phosphate [cytosol] | several | 3.6.3.21 | (k141_50_8 and k141_57_134) or (k141_57_80 and k141_72_54) or (k141_57_135 and k141_57_80 and k141_72_54) | -
Glutarate reversible transport via symport  periplasm | Glutarate [periplasm] + H+ [periplasm] -> Glutarate [cytosol] + H+ [cytosol] | several | - | k141_57_73 | -
L-glutamate transport via ABC system (periplasm) | ATP [cytosol] + L-Glutamate [periplasm] + H2O [cytosol] -> ADP [cytosol] + L-Glutamate [cytosol] + H+ [cytosol] + Phosphate [cytosol] | several | 3.6.3.21 | (k141_57_80 and k141_57_82) or (k141_57_80 and k141_72_53) or (k141_57_135 and k141_57_80 and k141_57_82) or (k141_57_80 and k141_57_82 and k141_72_53) | -
Glyceraldehyde facilitated diffusion (periplasm) | D-Glyceraldehyde [periplasm] <-> D-Glyceraldehyde [cytosol] | several | - | k141_23_61 | -
Sn-Glycerol 3-phosphate transport via ABC system (periplasm) | ATP [cytosol] + Glycerol 3-phosphate [periplasm] + H2O [cytosol] -> ADP [cytosol] + Glycerol 3-phosphate [cytosol] + H+ [cytosol] + Phosphate [cytosol] | several | 3.6.3.20 | (k141_54_2 and k141_54_30 and k141_71_9) or (k141_54_30 and k141_54_50 and k141_72_1) | -
Glycerol transport via channel (periplasm) | Glycerol [cytosol] <-> Glycerol [periplasm] | several | - | k141_23_61 (can also be spontaneous) | -
Guanine transport in via proton symport (periplasm) | Guanine [periplasm] + H+ [periplasm] -> Guanine [cytosol] + H+ [cytosol] | several | - | k141_32_199 or k141_70_90 | -
Guanine transport via diffusion (periplasm) | Guanine [periplasm] <-> Guanine [cytosol] | several | - | k141_70_90 or k141_73_38 | -
H2O transport via diffusion (periplasm) | H2O [periplasm] <-> H2O [cytosol] | several | - | k141_23_61 or k141_58_70 (can also be spontaneous) | -
Mercury  Hg2  transport via diffusion  periplasm to cytoplasm | Mercury charged 2 [periplasm] -> Mercury charged 2 [cytosol] | several | - | - | -
L-histidine transport via ABC system (periplasm) | ATP [cytosol] + H2O [cytosol] + L-Histidine [periplasm] -> ADP [cytosol] + H+ [cytosol] + L-Histidine [cytosol] + Phosphate [cytosol] | several | 3.6.3.21 | k141_72_53 or (k141_50_8 and k141_72_53) or (k141_50_8 and k141_57_81 and k141_72_53) or (k141_57_135 and k141_57_80 and k141_57_82) or (k141_75_41 and k141_75_42 and k141_75_43 and k141_75_44) | -
L-histidine reversible transport via proton symport (periplasm) | H+ [periplasm] + L-Histidine [periplasm] -> H+ [cytosol] + L-Histidine [cytosol] | several | - | k141_52_43 | -
L-homoserineserine efflux via proton symport | H+ [periplasm] + L-Homoserine [cytosol] -> H+ [cytosol] + L-Homoserine [periplasm] | several | - | k141_70_70 | -
Hypoxanthine transport in via proton symport (periplasm) | H+ [periplasm] + Hypoxanthine [periplasm] -> H+ [cytosol] + Hypoxanthine [cytosol] | several | - | k141_70_90 | -
Hypoxanthine transport (periplasm) | Hypoxanthine [periplasm] <-> Hypoxanthine [cytosol] | several | - | k141_70_90 | -
Isocitrate transport in via proton symport | H+ [periplasm] + Isocitrate [periplasm] -> H+ [cytosol] + Isocitrate [cytosol] | several | - | k141_73_21 | -
L-lysine transport via ABC system (periplasm) | ATP [cytosol] + H2O [cytosol] + L-Lysine [periplasm] -> ADP [cytosol] + H+ [cytosol] + L-Lysine [cytosol] + Phosphate [cytosol] | several | 3.6.3.21 | k141_72_53 or (k141_50_8 and k141_57_134) or (k141_50_8 and k141_72_53) or (k141_57_134 and k141_57_80) or (k141_50_8 and k141_50_9 and k141_72_53) or (k141_50_8 and k141_57_134 and k141_57_137 and k141_57_83) | -
L-lysine transport in via proton symport (periplasm) | H+ [periplasm] + L-Lysine [periplasm] -> H+ [cytosol] + L-Lysine [cytosol] | several | - | k141_58_126 | -
Maltohexaose transport via ABC system (periplasm) | ATP [cytosol] + H2O [cytosol] + Maltohexaose [periplasm] -> ADP [cytosol] + H+ [cytosol] + Maltohexaose [cytosol] + Phosphate [cytosol] | several | - | k141_19_8 and k141_54_30 | -
Maltose transport via ABC system (periplasm) | ATP [cytosol] + H2O [cytosol] + Maltose [periplasm] -> ADP [cytosol] + H+ [cytosol] + Maltose [cytosol] + Phosphate [cytosol] | several | 3.6.3.19 | k141_19_8 and k141_54_30 | -
Maltose transport via PEP:Pyr PTS (periplasm) | Maltose [periplasm] + Phosphoenolpyruvate [cytosol] -> Maltose 6'-phosphate [cytosol] + Pyruvate [cytosol] | several | - | k141_23_62 | -
D-mannose transport via PEP:Pyr PTS (periplasm) | D-Mannose [periplasm] + Phosphoenolpyruvate [cytosol] -> D-Mannose 6-phosphate [cytosol] + Pyruvate [cytosol] | several | - | k141_23_62 | -
Melibiose transport in via symport (periplasm) | H+ [periplasm] + Melibiose [periplasm] -> H+ [cytosol] + Melibiose [cytosol] | several | - | k141_57_164 or k141_62_27 | -
Methanol reversible transport via diffusion (periplasm) | Methanol [periplasm] <-> Methanol [cytosol] | several | - | none (spontaneous) | -
D-methionine transport via ABC system (periplasm) | ATP [cytosol] + H2O [cytosol] + D-Methionine [periplasm] -> ADP [cytosol] + H+ [cytosol] + D-Methionine [cytosol] + Phosphate [cytosol] | several | - | (k141_44_21 and k141_44_22) or (k141_44_22 and k141_44_23) | -
S-methylmethionine permease (periplasm) | H+ [periplasm] + S-Methyl-L-methionine [periplasm] -> H+ [cytosol] + S-Methyl-L-methionine [cytosol] | several | - | k141_58_126 | -
Ammonium transport out via K+ antiport (periplasm) | Potassium [cytosol] + Ammonium [periplasm] -> Potassium [periplasm] + Ammonium [cytosol] | several | - | k141_73_104 | -
Nitrate transport via ABC system (periplasm) | ATP [cytosol] + H2O [cytosol] + Nitrate [periplasm] -> ADP [cytosol] + H+ [cytosol] + Nitrate [cytosol] + Phosphate [cytosol] | several | 3.6.3.26 | k141_41_56 | -
Ornithine transport via ABC system (periplasm) | ATP [cytosol] + H2O [cytosol] + Ornithine [periplasm] -> ADP [cytosol] + H+ [cytosol] + Ornithine [cytosol] + Phosphate [cytosol] | several | 3.6.3.21 | k141_72_53 or (k141_50_8 and k141_72_53) or (k141_50_8 and k141_50_9 and k141_72_53) or (k141_50_8 and k141_57_134 and k141_57_137 and k141_57_83) | -
Phosphatidate transport via ABC system (n-C12:0, periplasm) | ATP [cytosol] + H2O [cytosol] + 1,2-didodecanoyl-sn-glycerol 3-phosphate [cytosol] -> ADP [cytosol] + H+ [cytosol] + 1,2-didodecanoyl-sn-glycerol 3-phosphate [periplasm] + Phosphate [cytosol] | several | - | k141_52_18 | -

Subsystem: Transport, Inner Membrane